One subsystem of GCF_964249565.1 (pascalaldo/bigg_models_data), a genome-scale metabolic model of an organism or community that the file does not name: 32 reactions and 51 genes.
The model file names no subsystems; reactions are grouped by the subsystem or pathway that their identifiers have in BiGG, VMH, KEGG or MetaCyc, so a group may be only a fragment of its pathway.

reaction | equation | compartment | EC | gene rule | PMID
N-acetyl-D-mannosamine transport via PTS | N-Acetyl-D-mannosamine [extracellular space] + Phosphoenolpyruvate [cytosol] => N-Acetyl-D-mannosamine 6-phosphate [cytosol] + Pyruvate [cytosol] | several | - | CLOINNGCF_964249565_13520 or (CLOINNGCF_964249565_12585 and CLOINNGCF_964249565_16200) | -
N-acetylneuraminate proton symport | N-Acetylneuraminate [extracellular space] + H+ [extracellular space] => N-Acetylneuraminate [cytosol] + H+ [cytosol] | several | - | CLOINNGCF_964249565_00100 | -
L alanine reversible transport via proton symport | L-Alanine [extracellular space] + H+ [extracellular space] => L-Alanine [cytosol] + H+ [cytosol] | several | - | CLOINNGCF_964249565_07830 or CLOINNGCF_964249565_16600 | -
Alanine-Sodium symporter | L-Alanine [extracellular space] + Sodium [extracellular space] => L-Alanine [cytosol] + Sodium [cytosol] | several | - | CLOINNGCF_964249565_07830 or CLOINNGCF_964249565_16600 | -
Biotin uptake | Biotin [extracellular space] + H+ [extracellular space] => Biotin [cytosol] + H+ [cytosol] | several | - | CLOINNGCF_964249565_06150 | -
Benzoate transport (diffusion) | Benzoate [extracellular space] <=> Benzoate [cytosol] | several | - | none (spontaneous) | -
CO2 transporter via diffusion | CO2 [extracellular space] <=> CO2 [cytosol] | several | - | none (spontaneous) | -
Deoxycytidine transport in via proton symport | Deoxycytidine [extracellular space] + H+ [extracellular space] => Deoxycytidine [cytosol] + H+ [cytosol] | several | - | - | -
Deoxyribose transport via ABC system | ATP [cytosol] + Deoxyribose [extracellular space] + H2O [cytosol] => ADP [cytosol] + Deoxyribose [cytosol] + H+ [cytosol] + Phosphate [cytosol] | several | - | CLOINNGCF_964249565_05635 and CLOINNGCF_964249565_07015 | -
Iron  II  transport | Fe2+ [extracellular space] => Fe2+ [cytosol] | several | - | CLOINNGCF_964249565_01340 or CLOINNGCF_964249565_10535 or CLOINNGCF_964249565_11105 or CLOINNGCF_964249565_13480 or CLOINNGCF_964249565_13485 or CLOINNGCF_964249565_13490 or CLOINNGCF_964249565_16585 or CLOINNGCF_964249565_17535 or CLOINNGCF_964249565_17540 or CLOINNGCF_964249565_21185 | -
Fructose transport via PEP:Pyr PTS (f6p generating) | D-Fructose [extracellular space] + Phosphoenolpyruvate [cytosol] => D-Fructose 6-phosphate [cytosol] + Pyruvate [cytosol] | several | - | CLOINNGCF_964249565_14060 or (CLOINNGCF_964249565_03380 and CLOINNGCF_964249565_03385) or (CLOINNGCF_964249565_05565 and CLOINNGCF_964249565_05570) or (CLOINNGCF_964249565_08055 and CLOINNGCF_964249565_17280 and CLOINNGCF_964249565_19870) or (CLOINNGCF_964249565_11150 and CLOINNGCF_964249565_18705 and CLOINNGCF_964249565_18710) or (CLOINNGCF_964249565_02810 and CLOINNGCF_964249565_08065 and CLOINNGCF_964249565_15625 and CLOINNGCF_964249565_15630) or (CLOINNGCF_964249565_03320 and CLOINNGCF_964249565_03745 and CLOINNGCF_964249565_05245 and CLOINNGCF_964249565_12400) or (CLOINNGCF_964249565_13590 and CLOINNGCF_964249565_13600 and CLOINNGCF_964249565_13605 and CLOINNGCF_964249565_13610) | -
Glycine reversible transport via proton symport | Glycine [extracellular space] + H+ [extracellular space] => Glycine [cytosol] + H+ [cytosol] | several | - | CLOINNGCF_964249565_16600 | -
Guanine transport | Guanine [extracellular space] <=> Guanine [cytosol] | several | - | CLOINNGCF_964249565_01060 | -
Guanine reversible transport via proton symport | Guanine [extracellular space] + H+ [extracellular space] => Guanine [cytosol] + H+ [cytosol] | several | - | CLOINNGCF_964249565_16700 | -
H2O transport via diffusion | H2O [extracellular space] <=> H2O [cytosol] | several | - | none (spontaneous) | -
Hypoxanthine reversible transport via proton symport | H+ [extracellular space] + Hypoxanthine [extracellular space] => H+ [cytosol] + Hypoxanthine [cytosol] | several | - | CLOINNGCF_964249565_16700 | -
Potassium reversible transport  via proton symport | H+ [extracellular space] + Potassium [extracellular space] => H+ [cytosol] + Potassium [cytosol] | several | - | CLOINNGCF_964249565_09025 | -
Maltose transport in via proton symport | H+ [extracellular space] + Maltose [extracellular space] => H+ [cytosol] + Maltose [cytosol] | several | - | CLOINNGCF_964249565_00100 | -
D mannose transport in via proton symport | H+ [extracellular space] + D-Mannose [extracellular space] => H+ [cytosol] + D-Mannose [cytosol] | several | - | CLOINNGCF_964249565_00100 | -
Ammonia reversible transport | Ammonium [extracellular space] <=> Ammonium [cytosol] | several | - | CLOINNGCF_964249565_06825 | -
Heme transport | Protoheme [extracellular space] <=> Protoheme [cytosol] | several | - | CLOINNGCF_964249565_05770 | -
Spermidine transport in via proton antiport | H+ [extracellular space] + Spermidine [cytosol] => H+ [cytosol] + Spermidine [extracellular space] | several | - | CLOINNGCF_964249565_10445 | -
Sucrose transport in via proton symport | H+ [extracellular space] + Sucrose [extracellular space] => H+ [cytosol] + Sucrose [cytosol] | several | - | CLOINNGCF_964249565_00100 | -
Thymine reversible transport via facilated diffusion | Thymine [extracellular space] <=> Thymine [cytosol] | several | - | CLOINNGCF_964249565_01060 | -
Uracil transport via facilated diffusion | Uracil [extracellular space] <=> Uracil [cytosol] | several | - | CLOINNGCF_964249565_01060 | -
D xylose reversible transport | D-Xylose [extracellular space] <=> D-Xylose [cytosol] | several | - | CLOINNGCF_964249565_03815 and CLOINNGCF_964249565_16745 and CLOINNGCF_964249565_16750 | -
Boundary reactions, extracellular space, both ways: L-Arabinose; Nicotinamide; Nitric oxide; L-Homoserine.
Boundary reactions, cytosol, both ways: D-Aspartate; N-Formimidoyl-L-glutamate.

Genes: CLOINNGCF_964249565_13520, CLOINNGCF_964249565_12585, CLOINNGCF_964249565_16200, CLOINNGCF_964249565_00100, CLOINNGCF_964249565_07830, CLOINNGCF_964249565_16600, CLOINNGCF_964249565_06150, CLOINNGCF_964249565_05635, CLOINNGCF_964249565_07015, CLOINNGCF_964249565_01340, CLOINNGCF_964249565_10535, CLOINNGCF_964249565_11105, CLOINNGCF_964249565_13480, CLOINNGCF_964249565_13485, CLOINNGCF_964249565_13490, CLOINNGCF_964249565_16585, CLOINNGCF_964249565_17535, CLOINNGCF_964249565_17540, CLOINNGCF_964249565_21185, CLOINNGCF_964249565_14060, CLOINNGCF_964249565_03380, CLOINNGCF_964249565_03385, CLOINNGCF_964249565_05565, CLOINNGCF_964249565_05570, CLOINNGCF_964249565_08055, CLOINNGCF_964249565_17280, CLOINNGCF_964249565_19870, CLOINNGCF_964249565_11150, CLOINNGCF_964249565_18705, CLOINNGCF_964249565_18710, CLOINNGCF_964249565_02810, CLOINNGCF_964249565_08065, CLOINNGCF_964249565_15625, CLOINNGCF_964249565_15630, CLOINNGCF_964249565_03320, CLOINNGCF_964249565_03745, CLOINNGCF_964249565_05245, CLOINNGCF_964249565_12400, CLOINNGCF_964249565_13590, CLOINNGCF_964249565_13600, CLOINNGCF_964249565_13605, CLOINNGCF_964249565_13610, CLOINNGCF_964249565_01060, CLOINNGCF_964249565_16700, CLOINNGCF_964249565_09025, CLOINNGCF_964249565_06825, CLOINNGCF_964249565_05770, CLOINNGCF_964249565_10445, CLOINNGCF_964249565_03815, CLOINNGCF_964249565_16745, CLOINNGCF_964249565_16750

Subsystem: Transport, extracellular